One subsystem of blankName (bioengtaltech/eciYali5-GEM), a genome-scale metabolic model of Yarrowia lipolytica CLIB122: 3 reactions and 3 genes.

1. succinate-semialdehyde dehydrogenase (NADP)
   succinic semialdehyde + H2O + NADP(+) + 0.674779 prot_Q6C0B4 => 2 H+_p+1 + NADPH + succinate  (cytoplasm)
   Genes: YALI0F26191g

2. glutamate decarboxylase
   H+_p+1 + L-glutamate + 0.286032 prot_Q6C2F2 => gamma-aminobutyrate + CO2  (cytoplasm)
   Genes: YALI0F08415g

3. 4-aminobutyrate transaminase
   gamma-aminobutyrate + 2-oxoglutarate + 1.59381 prot_Q6C5G6 => succinic semialdehyde + L-glutamate  (cytoplasm)
   Genes: YALI0E18238g

Genes: YALI0F26191g, YALI0F08415g, YALI0E18238g

Subsystem: Butanoate metabolism